Cardiolipin Biosynthesis CL(18:4(6Z,9Z,12Z,15Z)/20:4(5Z,8Z,11Z,14Z)/20:3(11Z,14Z,17Z)/22:5(7Z,10Z,13Z,16Z,19Z)) (SMP0335660)

Organism: Mus musculus
Category: Metabolite Pathway / Metabolic

Summary:
Cardiolipin (CL) is an important component of the inner mitochondrial membrane where it constitutes about 20% of the total lipid composition. It is essential for the optimal function of numerous enzymes that are involved in mitochondrial energy metabolism (Wikipedia). Cardiolipin biosynthesis occurs mainly in the mitochondria, but there also exists an alternative synthesis route for CDP-diacylglycerol that takes place in the endoplasmic reticulum. This second route may supplement this pathway. All membrane-localized enzymes are coloured dark green in the image. First, dihydroxyacetone phosphate (or glycerone phosphate) from glycolysis is used by the cytosolic enzyme glycerol-3-phosphate dehydrogenase [NAD(+)] to synthesize sn-glycerol 3-phosphate. Second, the mitochondrial outer membrane enzyme glycerol-3-phosphate acyltransferase esterifies an acyl-group to the sn-1 position of sn-glycerol 3-phosphate to form 1-acyl-sn-glycerol 3-phosphate (lysophosphatidic acid or LPA). Third, the enzyme 1-acyl-sn-glycerol-3-phosphate acyltransferase converts LPA into phosphatidic acid (PA or 1,2-diacyl-sn-glycerol 3-phosphate) by esterifying an acyl-group to the sn-2 position of the glycerol backbone. PA is then transferred to the inner mitochondrial membrane to continue cardiolipin synthesis. Fourth, magnesium-dependent phosphatidate cytidylyltransferase catalyzes the conversion of PA into CDP-diacylglycerol. Fifth, CDP-diacylglycerol--glycerol-3-phosphate 3-phosphatidyltransferase synthesizes phosphatidylglycerophosphate (PGP). Sixth, phosphatidylglycerophosphatase and protein-tyrosine phosphatase dephosphorylates PGP to form phosphatidylglycerol (PG). Last, cardiolipin synthase catalyzes the synthesis of cardiolipin by transferring a phosphatidyl group from a second CDP-diacylglycerol to PG. It requires a divalent metal cation cofactor.

Reactions among these elements:
1. Dihydroxyacetone phosphate + NADH => Glycerol 3-phosphate + NAD; catalysed by Glycerol-3-phosphate dehydrogenase [NAD(+)], cytoplasmic (Gpd1)
2. Stearidonoyl-CoA + Glycerol 3-phosphate => Coenzyme A + LysoPA(18:4(6Z,9Z,12Z,15Z)/0:0); catalysed by Glycerol-3-phosphate acyltransferase (Gpam)
3. LysoPA(18:4(6Z,9Z,12Z,15Z)/0:0) + Arachidonyl-CoA => Coenzyme A + PA(18:4(6Z,9Z,12Z,15Z)/20:4(5Z,8Z,11Z,14Z)); catalysed by 1-Acyl-sn-glycerol-3-phosphate acyltransferase epsilon

Proteins:
Glycerol-3-phosphate dehydrogenase [NAD(+)], cytoplasmic (Gpd1, P13707); Glycerol-3-phosphate dehydrogenase [NAD(+)], cytoplasmic (Gpd1, Q5DTS5); 1-Acyl-sn-glycerol-3-phosphate acyltransferase epsilon (Agpat5, Q9D1E8); 1-acyl-sn-glycerol-3-phosphate acyltransferase epsilon (Agpat5, Q8CGN6); Phosphatidate cytidylyltransferase 2 (Cds2, Q99L43); Phosphatidate cytidylyltransferase 2 (Cds2, Q6NSU1); CDP-diacylglycerol--glycerol-3-phosphate 3-phosphatidyltransferase, mitochondrial (Pgs1, Q8BHF7); CDP-diacylglycerol--glycerol-3-phosphate 3-phosphatidyltransferase, mitochondrial (Pgs1, Q8R4R7); Phosphatidylglycerophosphatase and protein-tyrosine phosphatase 1 (Ptpmt1, Q66GT5); Phosphatidylglycerophosphatase and protein-tyrosine phosphatase 1 (Ptpmt1, Q9D622); Glycerol-3-phosphate acyltransferase; Cardiolipin synthase

Genes in the diagram:
Gpam, Crls1

Metabolites:
Arachidonyl-CoA; Coenzyme A; Cytidine monophosphate; Cytidine triphosphate; Dihydroxyacetone phosphate; Glycerol 3-phosphate; Hydrogen Ion; LysoPA(18:4(6Z,9Z,12Z,15Z)/0:0); NAD; NADH; PA(18:4(6Z,9Z,12Z,15Z)/20:4(5Z,8Z,11Z,14Z)); PG(16:0/16:0); Phosphate; Pyrophosphate; Stearidonoyl-CoA; Water

References:
PMID 3027100, PMID 3755721, PMID 3015943, PMID 1721057, PMID 16682971, PMID 16141072